Cholesterol metabolism in Streptococcus pneumoniae GA60080
Subsystem of AGORA2 Streptococcus pneumoniae GA60080, a genome-scale metabolic model of Streptococcus pneumoniae GA60080, version 2.01. It holds 3 reactions and 2 genes.

- Dimethylallyl diphosphate + Isopentenyl diphosphate -> Geranyl diphosphate + Diphosphate in the cytosol. Dimethylallyltranstransferase (EC 2.5.1.1), encoded by CN46_RS08880 and unknown genes.
- Geranyl diphosphate + Isopentenyl diphosphate -> Farnesyl diphosphate + Diphosphate in the cytosol. Geranyltranstransferase (EC 2.5.1.10), encoded by unknown genes and CN46_RS08880.
- Farnesyl diphosphate + Isopentenyl diphosphate -> Diphosphate + trans,trans,cis-Geranylgeranyl diphosphate in the cytosol. Farnesyltranstransferase (Trans, Trans, Cis-Geranylgeranyl Diphosphate-Generating) (EC 2.5.1.-), encoded by CN46_RS04475.